Lactobacillus saerimneri 30a (Tjmoutinho/Lactobacillus): Methane metabolism
Organism: Ligilactobacillus saerimneri 30a
3 reactions and 5 genes.
The model file names no subsystems; reactions are grouped by the subsystem or pathway that their identifiers have in BiGG, VMH, KEGG or MetaCyc, so a group may be only a fragment of its pathway.

- ATP + D-fructose-6-phosphate <=> ADP + H+ + D-fructose-1,6-bisphosphate in the cytosol. ATP:D-fructose-6-phosphate 1-phosphotransferase (EC 2.7.1.11), encoded by 1227363_._6_._peg_._1242 or (1227363_._6_._peg_._1408 or 1227363_._6_._peg_._171).
- H2O + D-fructose-1,6-bisphosphate => Phosphate + D-fructose-6-phosphate in the cytosol. D-Fructose-1,6-bisphosphate 1-phosphohydrolase (EC 3.1.3.11), encoded by 1227363_._6_._peg_._647.
- D-fructose-1,6-bisphosphate <=> Glycerone-phosphate + Glyceraldehyde3-phosphate in the cytosol. D-fructose-1,6-bisphosphate D-glyceraldehyde-3-phosphate-lyase (glycerone-phosphate-forming) (EC 4.1.2.13), encoded by 1227363_._6_._peg_._15.

Genes: 1227363_._6_._peg_._1242, 1227363_._6_._peg_._1408, 1227363_._6_._peg_._171, 1227363_._6_._peg_._647, 1227363_._6_._peg_._15